SRR9206167.asm1 (Gibbons-Lab/2021_microbiome_course_data): Exchange and demand reactions
Organism: an organism or community that the file does not name
196 reactions.

Boundary reactions, cytosol, leaves the system: 2-Octaprenyl-6-hydroxyphenol; 4-Hydroxy-benzyl alcohol.

Boundary reactions, extracellular space, both ways: (S)-Propane-1,2-diol; 1,4-alpha-D-glucan; N 2 methyl 3 5 dinitrophenyl 4 methyl 3 5 dinitroaniline; 2 methylpropanoic acid; D-Glycerate 2-phosphate; N N bis 3 5 dinitrotolyl amine; 3 AMP; 3 CMP; Guanosine 3 phosphate; 3 methylbutanoic acid; 3-Phospho-D-glycerate; 3 UMP; 4-Aminobutanoate; 4-Aminobenzoate; Trans 4 Hydroxy L proline; L-alanine-D-glutamate-meso-2,6-diaminoheptanedioate; L-alanine-L-glutamate; Alpha L Arabinan; 3 Hydroxydodecanoic acid; 3 Hydroxypentanoic acid; D-Arabitol; Acetaldehyde; N-Acetyl-D-glucosamine; N-Acetyl-L-glutamate; N-Acetyl-D-mannosamine; R Acetoin; 2-Oxoglutarate; D-Alanine; L-Alanine; Alginate 5 units of D mannuronate completelly acetylated; Allantoin; N-Acetyl-D-glucosamine(anhydrous)N-Acetylmuramic acid; L-Arabinose; Alpha-L-Arabinan (3 subunits); Arbutin 6-phosphate; Arbutin; L-Arginine; L-Asparagine; L-Aspartate; Benzoate; Calcium; L-Carnosine; Cellobiose; Choline; Citrate; Chloride; CO2; Co2+; Copper; L-Cysteine; Deoxyadenosine; Decanoate (n-C10:0); Deoxycytidine; Deoxyguanosine; Dihydroxyacetone; Deoxyinosine; Deoxyuridine; Enterochelin; Ethanolamine; D-Fructose 6-phosphate; Formaldehyde; Fe2+; Iron (Fe3+); Fe(III)dicitrate; Ferrypyoverdine P putida KT2440 specific; Fe-enterobactin; Folate; Formate; D-Fructose; D-Glucose 1-phosphate; Sn-Glycero-3-phosphocholine; Glycerophosphoglycerol; Glycerophosphoserine; D-Glucose 6-phosphate; Beta D-Galactose; D-Galactose; Galactitol; D-Galacturonate; D-Glucosamine 6-phosphate; D-Glucosamine; Glycolaldehyde; D-Glucose; D-Glucuronate; L-Glutamine; L-Glutamate; Beta-1,3/1,4-glucan (Barley, n=4, Glc beta1->3,4 Glc); Beta-1,3/1,4-glucan (Barley, n=6, Glc beta1->3,4 Glc); Glycine; D-Glyceraldehyde; Glycine betaine; Glycerol 3-phosphate; Glycerol; Reduced glutathione; Guanine; Hydrogen peroxide; H2O; Hydrogen sulfide; H+; L-Histidine; Hexanoate (n-C6:0); Isobutanol; L-Isoleucine; Indole; Myo-Inositol; Inosine; Iron bound extracellular staphyloferrin A; Iron bound extracellular staphyloferrin B; Potassium; L-Lactate; Lactose; L-Leucine; Laminaribiose; L-Lysine; L-Lyxose; M-Xylene; L-Malate; Maltose; D-Mannose 6-phosphate; D-Mannose; Mannotriose (beta-1,4); Melibiose; Methanol; D-Methionine; L-Methionine; L Methionine S oxide; Magnesium; Manganese; D-Mannitol; Molybdate; Methanesulfonate; Nitrous oxide; Nicotinamide; Ammonium; Nitrite; Nitrate; Nitric oxide; O2; Octadecenoate (n-C18:1); Octanoate (n-C8:0); Oxalate; P-methyltoluene; Phenylacetaldehyde; Phenylethyl alcohol; Phenethylamine; Pentanesulfonate; Phosphoenolpyruvate; L-Phenylalanine; Protoheme; Phosphate; Propanoyl phosphate.

Boundary reactions, extracellular space, both ways: Phosphonate; L-Proline; L-Prolinylglycine; O-Phospho-L-serine; Putrescine; Pyoverdine P putida specific; Raffinose; L-Rhamnose; Sulfur; Salmochelin-S4; Salmochelin-S4-Fe-III; D-Sorbitol; D-Serine; L-Serine; Sulfite; Sulfate; Spermidine; Staphyloferrin A; Staphyloferrin B; Sucrose; D-tartrate; Thiamin; L-Threonine; L-Threonine O-3-phosphate; Thymine; Thymidine; 2 4 6 Trinitrotoluene; Toluene; Trehalose; L-Tryptophan; Thiosulfate; L-Tyrosine; Undecaprenyl diphosphate; Undecaprenyl phosphate; UMP; Uracil; Urea; L-Valine; Xanthosine; Xylotriose; D-Xylose; Xylan (4 backbone units, 1 glcur side chain); Xylobiose; Zinc.